Tetrahydrobiopterin metabolism in Haemophilus parainfluenzae T3T1
Subsystem of AGORA2 Haemophilus parainfluenzae T3T1, a genome-scale metabolic model of Haemophilus parainfluenzae T3T1, version 2.01. It holds 3 reactions and 2 genes.
Reactions are grouped by the subsystem they have in other AGORA2 strains.

1. 6, 7-Dihydropteridine Reductase, EC 1.5.1.34
   6,7-dihydrobiopterin + H+ + NADH -> NAD+ + 5,6,7,8-tetrahydrobiopterin  (cytoplasm)
   Genes: g.3441.peg.351

2. GTP Cyclohydrolase I, EC 3.5.4.16
   GTP + H2O -> 7,8-dihydroneopterin 3-triphosphate(4-) + Formate + H+  (cytoplasm)
   Genes: 862965.3.1796_1.peg

3. NADPH:6, 7-Dihydropteridine Oxidoreductase Ec:1.5.1.34
   6,7-dihydrobiopterin + H+ + NADPH -> NADP+ + 5,6,7,8-tetrahydrobiopterin  (cytoplasm)
   Genes: g.3441.peg.351